CH8-bin.22 (IdunBurgos/Enrichment_cultures_GEM_analysis): Metabolite Repair
Organism: an organism or community that the file does not name
8 reactions and 2 genes.
The model file names no subsystems; reactions are grouped by the subsystem or pathway that their identifiers have in BiGG, VMH, KEGG or MetaCyc, so a group may be only a fragment of its pathway.

1. NADH hydratase (NADHHR)
   H2O + NADH → (R)-NADHX  (cytosol)
   Genes: gene1440 (can also be spontaneous)

2. NADHX epimerase (NADHXE)
   Adenosine 5'-(3-{5-[(2S)-5-carbamoyl-2-hydroxy-3,4-dihydropyridin-1-yl]-5-deoxy-?-D-ribofuranosyl} dihydrogen diphosphate) ⇌ (R)-NADHX  (cytosol)
   Genes: gene229

3. NADH hydratase (NADHHS)
   H2O + NADH → Adenosine 5'-(3-{5-[(2S)-5-carbamoyl-2-hydroxy-3,4-dihydropyridin-1-yl]-5-deoxy-?-D-ribofuranosyl} dihydrogen diphosphate)  (cytosol)
   Genes: gene1440 (can also be spontaneous)

4. NADHX dehydratase (NADHXD)
   ADP + Adenosine 5'-(3-{5-[(2S)-5-carbamoyl-2-hydroxy-3,4-dihydropyridin-1-yl]-5-deoxy-?-D-ribofuranosyl} dihydrogen diphosphate) → AMP + H+ + NADH + Phosphate  (cytosol)
   Genes: gene229

5. NADPH hydratase (NADPHHR)
   H2O + NADPH → (R)-NADPHX  (cytosol)
   Genes: gene1440 (can also be spontaneous)

6. NADPHX epimerase (NADPHXE)
   (R)-NADPHX ⇌ (S)-NADPHX  (cytosol)
   Genes: gene229

7. NADPHX dehydratase (NADPHXD)
   ADP + (S)-NADPHX → AMP + H+ + NADPH + Phosphate  (cytosol)
   Genes: gene229

8. NADPH hydratase (NADPHHS)
   H2O + NADPH → (S)-NADPHX  (cytosol)
   Genes: gene1440 (can also be spontaneous)